A KEGG organism pathway
Organism: Saccharolobus islandicus Y.N.15.51 (Prokaryotes > Archaea > Thermoproteota > Saccharolobus)
Genes are placed on KEGG's reference pathway by orthology. The organism may not use every step.

Reactions:
* Glycerone phosphate => sn-Glycerol 1-phosphate. sn-Glycerol 1-phosphate + NAD+ <=> Glycerone phosphate + NADH + H+ (R05679, EC 1.1.1.261). Catalysed by glycerol-1-phosphate dehydrogenase [NAD(P)+]: YN1551_1465.
* sn-Glycerol 1-phosphate => 3-(O-Geranylgeranyl)-sn-glycerol 1-phosphate. Geranylgeranyl diphosphate + sn-Glycerol 1-phosphate <=> Diphosphate + 3-(O-Geranylgeranyl)-sn-glycerol 1-phosphate (R04158, EC 2.5.1.41). Catalysed by phosphoglycerol geranylgeranyltransferase: YN1551_0965.
* 3-(O-Geranylgeranyl)-sn-glycerol 1-phosphate => 2,3-Bis-(O-geranylgeranyl)-sn-glycerol 1-phosphate. Geranylgeranyl diphosphate + 3-(O-Geranylgeranyl)-sn-glycerol 1-phosphate <=> Diphosphate + 2,3-Bis-(O-geranylgeranyl)-sn-glycerol 1-phosphate (R04520, EC 2.5.1.42). Catalysed by geranylgeranylglycerol-phosphate geranylgeranyltransferase: YN1551_1283.
* 2,3-Bis-(O-geranylgeranyl)-sn-glycerol 1-phosphate => CDP-2,3-bis-(O-geranylgeranyl)-sn-glycerol. CTP + 2,3-Bis-(O-geranylgeranyl)-sn-glycerol 1-phosphate <=> Diphosphate + CDP-2,3-bis-(O-geranylgeranyl)-sn-glycerol (R08966, EC 2.7.7.67). Catalysed by CDP-2,3-bis-(O-geranylgeranyl)-sn-glycerol synthase: YN1551_1483.
* Glycerone phosphate => sn-Glycerol 1-phosphate. sn-Glycerol 1-phosphate + NADP+ <=> Glycerone phosphate + NADPH + H+ (R05680, EC 1.1.1.261). Catalysed by glycerol-1-phosphate dehydrogenase [NAD(P)+]: YN1551_1465.
* sn-Glycerol 3-phosphate <=> Glycerone phosphate. sn-Glycerol 3-phosphate + FAD <=> Glycerone phosphate + FADH2 (R00848, EC 1.1.5.3). Catalysed by glycerol-3-phosphate dehydrogenase: YN1551_2922; glycerol-3-phosphate dehydrogenase subunit C: YN1551_3032.

The pathway described above: Glycerophospholipid metabolism - Saccharolobus islandicus Y.N.15.51
KEGG pathway sin00564
Class: Metabolism > Lipid metabolism
